Primary bile acid biosynthesis in Lactobacillus acetotolerans
Subsystem of Lactobacillus acetotolerans strain UBA4875 (Tjmoutinho/Lactobacillus), a genome-scale metabolic model of Lactobacillus acetotolerans. It holds 4 reactions and 1 gene.
The model file names no subsystems; reactions are grouped by the subsystem or pathway that their identifiers have in BiGG, VMH, KEGG or MetaCyc, so a group may be only a fragment of its pathway.

reaction | equation | compartment | EC | gene rule | PMID
rxn02796_c: chenodeoxycholoyltaurine amidohydrolase | H2O + Taurochenodeoxycholate <=> Taurine + Chenodiol | cytosol | 3.5.1.24, 3.5.1.74 | 1600_._17_._peg_._1038 | -
rxn02015_c: Taurocholate amidohydrolase | H2O + Taurocholate <=> Taurine + Cholate | cytosol | 3.5.1.24 | 1600_._17_._peg_._1038 | -
rxn04068_c: Glycocholate amidohydrolase | H2O + Glycocholate <=> Glycine + Cholate | cytosol | 3.5.1.24 | 1600_._17_._peg_._1038 | -
rxn02795_c: Glycochenodeoxycholate amidohydrolase | H2O + Glycochenodeoxycholate <=> Glycine + Chenodiol | cytosol | 3.5.1.24 | 1600_._17_._peg_._1038 | -